Carbon metabolism - Synechococcus sp. KORDI-100
KEGG pathway synk01200
Organism: Synechococcus sp. KORDI-100 (Prokaryotes > Bacteria > Cyanobacteriota > Synechococcus)
The steps and any description are KEGG's general ones. This genome's genes are matched to them by orthology.
Only part of this genome's gene assignments is listed here.
Class: Pathway map

Carbon metabolism is the most basic aspect of life. This map presents an overall view of central carbon metabolism, where the number of carbons is shown for each compound denoted by a circle, excluding a cofactor (CoA, CoM, THF, or THMPT) that is replaced by an asterisk. The map contains carbon utilization pathways of glycolysis (map00010), pentose phosphate pathway (map00030), and citrate cycle (map00020), and six known carbon fixation pathways (map00710 and map00720) as well as some pathways of methane metabolism (map00680). The six carbon fixation pathways are: (1) reductive pentose phosphate cycle (Calvin cycle) in plants and cyanobacteria that perform oxygenic photosynthesis, (2) reductive citrate cycle in photosynthetic green sulfur bacteria and some chemolithoautotrophs, (3) 3-hydroxypropionate bi-cycle in photosynthetic green nonsulfur bacteria, two variants of 4-hydroxybutyrate pathways in Crenarchaeota called (4) hydroxypropionate-hydroxybutyrate cycle and (5) dicarboxylate-hydroxybutyrate cycle, and (6) reductive acetyl-CoA pathway in methanogenic bacteria.

## Reductive pentose phosphate cycle (Calvin cycle) (module M00165, complete in this genome)
1. CO2 + D-Ribulose 1,5-bisphosphate => 3-Phospho-D-glycerate. D-Ribulose 1,5-bisphosphate + CO2 + H2O <=> 2 3-Phospho-D-glycerate (R00024, EC 4.1.1.39). Catalysed by ribulose-bisphosphate carboxylase large chain: rbcL (KR100_05495); ribulose-bisphosphate carboxylase small chain: KR100_05500.
2. 3-Phospho-D-glycerate <=> 3-Phospho-D-glyceroyl phosphate. ATP + 3-Phospho-D-glycerate <=> ADP + 3-Phospho-D-glyceroyl phosphate (R01512, EC 2.7.2.3). Catalysed by phosphoglycerate kinase: pgk (KR100_15180).
3. 3-Phospho-D-glyceroyl phosphate <=> D-Glyceraldehyde 3-phosphate. D-Glyceraldehyde 3-phosphate + Orthophosphate + NAD+ <=> 3-Phospho-D-glyceroyl phosphate + NADH + H+ (R01061, EC 1.2.1.59). Catalysed by glyceraldehyde-3-phosphate dehydrogenase (NAD(P)+) (phosphorylating): gapA (KR100_00955). Alternatively: D-Glyceraldehyde 3-phosphate + Orthophosphate + NADP+ <=> 3-Phospho-D-glyceroyl phosphate + NADPH + H+ (R01063, EC 1.2.1.59). Catalysed by glyceraldehyde-3-phosphate dehydrogenase (NAD(P)+) (phosphorylating): gapA.
4. D-Glyceraldehyde 3-phosphate <=> Glycerone phosphate (R01015, EC 5.3.1.1). Catalysed by triosephosphate isomerase (TIM): KR100_06485.
5. D-Glyceraldehyde 3-phosphate + Glycerone phosphate <=> D-Fructose 1,6-bisphosphate. D-Fructose 1,6-bisphosphate <=> Glycerone phosphate + D-Glyceraldehyde 3-phosphate (R01068, EC 4.1.2.13). Catalysed by fructose-bisphosphate aldolase, class I: KR100_06270; fructose-bisphosphate aldolase, class II: KR100_06275.
6. D-Fructose 1,6-bisphosphate => D-Fructose 6-phosphate. D-Fructose 1,6-bisphosphate + H2O <=> D-Fructose 6-phosphate + Orthophosphate (R00762, EC 3.1.3.11). Catalysed by fructose-1,6-bisphosphatase II / sedoheptulose-1,7-bisphosphatase: glpX (KR100_09415).
7. D-Fructose 6-phosphate + D-Glyceraldehyde 3-phosphate <=> D-Erythrose 4-phosphate + D-Xylulose 5-phosphate (R01067, EC 2.2.1.1). Catalysed by transketolase: KR100_01385, KR100_01390, KR100_01830.
8. D-Erythrose 4-phosphate + Glycerone phosphate => Sedoheptulose 1,7-bisphosphate. Sedoheptulose 1,7-bisphosphate <=> Glycerone phosphate + D-Erythrose 4-phosphate (R01829, EC 4.1.2.13). Catalysed by fructose-bisphosphate aldolase, class I: KR100_06270; fructose-bisphosphate aldolase, class II: KR100_06275.
9. From the product of step 7: D-Erythrose 4-phosphate + D-Fructose 6-phosphate <=> Sedoheptulose 7-phosphate + D-Glyceraldehyde 3-phosphate. Sedoheptulose 7-phosphate + D-Glyceraldehyde 3-phosphate <=> D-Erythrose 4-phosphate + D-Fructose 6-phosphate (R08575, EC 2.2.1.2). Catalysed by transaldolase: KR100_05250.
10. From the product of step 8: Sedoheptulose 1,7-bisphosphate => Sedoheptulose 7-phosphate. Sedoheptulose 1,7-bisphosphate + H2O <=> Sedoheptulose 7-phosphate + Orthophosphate (R01845, EC 3.1.3.11, 3.1.3.37). Catalysed by fructose-1,6-bisphosphatase II / sedoheptulose-1,7-bisphosphatase: glpX.
11. Sedoheptulose 7-phosphate + D-Glyceraldehyde 3-phosphate <=> D-Ribose 5-phosphate + D-Xylulose 5-phosphate (R01641, EC 2.2.1.1). Catalysed by transketolase: KR100_01385, KR100_01390, KR100_01830.
12. D-Ribose 5-phosphate <=> D-Ribulose 5-phosphate (R01056, EC 5.3.1.6). Catalysed by ribose 5-phosphate isomerase A: KR100_12825.
13. From the product of step 11: D-Xylulose 5-phosphate <=> D-Ribulose 5-phosphate. D-Ribulose 5-phosphate <=> D-Xylulose 5-phosphate (R01529, EC 5.1.3.1). Catalysed by ribulose-phosphate 3-epimerase: KR100_09420.
14. D-Ribulose 5-phosphate => D-Ribulose 1,5-bisphosphate. ATP + D-Ribulose 5-phosphate <=> ADP + D-Ribulose 1,5-bisphosphate (R01523, EC 2.7.1.19). Catalysed by phosphoribulokinase: KR100_06215.

## Pentose phosphate pathway (Pentose phosphate cycle) (module M00004, complete in this genome)
1. beta-D-Glucose 6-phosphate => D-Glucono-1,5-lactone 6-phosphate. beta-D-Glucose 6-phosphate + NADP+ <=> D-Glucono-1,5-lactone 6-phosphate + NADPH + H+ (R02736, EC 1.1.1.363, 1.1.1.49). Catalysed by glucose-6-phosphate 1-dehydrogenase: KR100_05965. Alternatively: beta-D-Glucose 6-phosphate + NAD+ <=> D-Glucono-1,5-lactone 6-phosphate + NADH + H+ (R10907, EC 1.1.1.363). Catalysed by glucose-6-phosphate 1-dehydrogenase: KR100_05965.
2. D-Glucono-1,5-lactone 6-phosphate => 6-Phospho-D-gluconate. D-Glucono-1,5-lactone 6-phosphate + H2O <=> 6-Phospho-D-gluconate (R02035, EC 3.1.1.31). Catalysed by 6-phosphogluconolactonase: KR100_09395.
3. 6-Phospho-D-gluconate => D-Ribulose 5-phosphate. 6-Phospho-D-gluconate + NADP+ <=> D-Ribulose 5-phosphate + CO2 + NADPH + H+ (R01528, EC 1.1.1.44). Catalysed by 6-phosphogluconate dehydrogenase: KR100_09400. Alternatively: 6-Phospho-D-gluconate + NAD+ <=> D-Ribulose 5-phosphate + CO2 + NADH + H+ (R10221, EC 1.1.1.343). Catalysed by 6-phosphogluconate dehydrogenase: KR100_09400.
4. D-Ribulose 5-phosphate <=> D-Xylulose 5-phosphate. Reaction R01529 (KR100_09420), as in step 13 of module M00165.
5. From the product of step 3: D-Ribulose 5-phosphate <=> D-Ribose 5-phosphate. Reaction R01056 (KR100_12825), as in step 12 of module M00165.
6. D-Ribose 5-phosphate + D-Xylulose 5-phosphate <=> Sedoheptulose 7-phosphate + D-Glyceraldehyde 3-phosphate. Reaction R01641 (KR100_01385, KR100_01390, KR100_01830), as in step 11 of module M00165.
7. Sedoheptulose 7-phosphate + D-Glyceraldehyde 3-phosphate <=> D-Erythrose 4-phosphate + D-Fructose 6-phosphate. Reaction R08575 (KR100_05250), as in step 9 of module M00165.
8. D-Erythrose 4-phosphate + D-Xylulose 5-phosphate <=> D-Fructose 6-phosphate + D-Glyceraldehyde 3-phosphate. Reaction R01067 (KR100_01385, KR100_01390, KR100_01830), as in step 7 of module M00165.
9. D-Fructose 6-phosphate <=> alpha-D-Glucose 6-phosphate. alpha-D-Glucose 6-phosphate <=> D-Fructose 6-phosphate (R13199, EC 5.3.1.9). Catalysed by glucose-6-phosphate isomerase: pgi (KR100_08835).
10. alpha-D-Glucose 6-phosphate <=> beta-D-Glucose 6-phosphate (R02739, EC 5.3.1.9). Catalysed by glucose-6-phosphate isomerase: pgi.

## Glycolysis, core module involving three-carbon compounds (module M00002, complete in this genome)
1. Glycerone phosphate <=> D-Glyceraldehyde 3-phosphate. Reaction R01015 (KR100_06485), as in step 4 of module M00165.
2. D-Glyceraldehyde 3-phosphate <=> 3-Phospho-D-glyceroyl phosphate. Reaction R01061 (gapA), as in step 3 of module M00165. Alternatively: Reaction R01063 (gapA), as in step 3 of module M00165.
3. 3-Phospho-D-glyceroyl phosphate <=> 3-Phospho-D-glycerate. Reaction R01512 (pgk), as in step 2 of module M00165.
4. 3-Phospho-D-glycerate <=> 2-Phospho-D-glycerate. 2-Phospho-D-glycerate <=> 3-Phospho-D-glycerate (R01518, EC 5.4.2.12). Catalysed by 2,3-bisphosphoglycerate-independent phosphoglycerate mutase: KR100_13435.
5. 2-Phospho-D-glycerate <=> Phosphoenolpyruvate. 2-Phospho-D-glycerate <=> Phosphoenolpyruvate + H2O (R00658, EC 4.2.1.11). Catalysed by enolase 1/2/3: eno (KR100_15290).
6. Phosphoenolpyruvate => Pyruvate. ATP + Pyruvate <=> ADP + Phosphoenolpyruvate (R00200, EC 2.7.1.40). Catalysed by pyruvate kinase: KR100_01415, KR100_08400.

## Glycine cleavage system (module M00621, complete in this genome)
1. Glycine + Lipoylprotein <=> [Protein]-S8-aminomethyldihydrolipoyllysine + CO2 (R03425, EC 1.4.4.2). Catalysed by glycine cleavage system P protein (glycine dehydrogenase): KR100_15510.
2. [Protein]-S8-aminomethyldihydrolipoyllysine + Tetrahydrofolate <=> Dihydrolipoylprotein + 5,10-Methylenetetrahydrofolate + Ammonia (R04125, EC 2.1.2.10). Catalysed by glycine cleavage system T protein (aminomethyltransferase): KR100_00335.
3. Dihydrolipoylprotein => Lipoylprotein. Dihydrolipoylprotein + NAD+ <=> Lipoylprotein + NADH + H+ (R03815, EC 1.8.1.4). Catalysed by dihydrolipoyl dehydrogenase: KR100_11735.
4. From the substrate of step 2: Glycine + Tetrahydrofolate => Ammonia + 5,10-Methylenetetrahydrofolate. Glycine + Tetrahydrofolate + NAD+ <=> 5,10-Methylenetetrahydrofolate + Ammonia + CO2 + NADH + H+ (R01221, EC 1.4.1.27). Catalysed by glycine cleavage system P protein (glycine dehydrogenase): KR100_15510; dihydrolipoyl dehydrogenase: KR100_11735; glycine cleavage system T protein (aminomethyltransferase): KR100_00335; glycine cleavage system H protein: KR100_15515.

## Citrate cycle, first carbon oxidation, oxaloacetate => 2-oxoglutarate (module M00010, complete in this genome)
1. Oxaloacetate + Acetyl-CoA <=> Citrate. Citrate + CoA <=> Acetyl-CoA + H2O + Oxaloacetate (R00351, EC 2.3.3.5). Catalysed by 2-methylcitrate synthase: KR100_14910.
2. Citrate => Isocitrate. Citrate <=> cis-Aconitate + H2O (R01325, EC 4.2.1.3). Catalysed by aconitate hydratase 2 / 2-methylisocitrate dehydratase: KR100_00680. Then: Isocitrate <=> cis-Aconitate + H2O (R01900, EC 4.2.1.3). Catalysed by aconitate hydratase 2 / 2-methylisocitrate dehydratase: KR100_00680. Alternatively: Citrate <=> Isocitrate (R01324, EC 4.2.1.3). Catalysed by aconitate hydratase 2 / 2-methylisocitrate dehydratase: KR100_00680.
3. Isocitrate => 2-Oxoglutarate. Isocitrate + NADP+ <=> Oxalosuccinate + NADPH + H+ (R01899, EC 1.1.1.42). Catalysed by isocitrate dehydrogenase: KR100_02125. Then: Oxalosuccinate <=> 2-Oxoglutarate + CO2 (R00268, EC 1.1.1.42). Catalysed by isocitrate dehydrogenase: KR100_02125. Alternatively: Isocitrate + NADP+ <=> 2-Oxoglutarate + CO2 + NADPH + H+ (R00267, EC 1.1.1.42). Catalysed by isocitrate dehydrogenase: KR100_02125.

## Cysteine biosynthesis, serine => cysteine (module M00021, complete in this genome)
1. L-Serine => O-Acetyl-L-serine. L-Serine + Acetyl-CoA <=> O-Acetyl-L-serine + CoA (R00586, EC 2.3.1.30). Catalysed by serine O-acetyltransferase: KR100_01600.
2. O-Acetyl-L-serine + Hydrogen sulfide => L-Cysteine. O-Acetyl-L-serine + Hydrogen sulfide <=> L-Cysteine + Acetate (R00897, EC 2.5.1.47). Catalysed by cysteine synthase: KR100_12400, KR100_14655.

## CAM (Crassulacean acid metabolism), dark (module M00168, complete in this genome)
1. Phosphoenolpyruvate + CO2 => Oxaloacetate. Orthophosphate + Oxaloacetate <=> H2O + Phosphoenolpyruvate + CO2 (R00345, EC 4.1.1.31). Catalysed by phosphoenolpyruvate carboxylase: KR100_03495.
2. Oxaloacetate <=> (S)-Malate. (S)-Malate + NAD+ <=> Oxaloacetate + NADH + H+ (R00342, EC 1.1.1.37). Catalysed by malate dehydrogenase: KR100_02535.

## Citrate cycle (TCA cycle, Krebs cycle) (module M00009, partly present)
1. Acetyl-CoA + Oxaloacetate <=> Citrate. Reaction R00351 (KR100_14910), as in step 1 of module M00010.
2. Citrate => Isocitrate. Reaction R01325 (KR100_00680), as in step 2 of module M00010. Then: Reaction R01900 (KR100_00680), as in step 2 of module M00010. Alternatively: Reaction R01324 (KR100_00680), as in step 2 of module M00010.
3. Isocitrate => 2-Oxoglutarate. Reaction R01899 (KR100_02125), as in step 3 of module M00010. Then: Reaction R00268 (KR100_02125), as in step 3 of module M00010. Alternatively: Reaction R00267 (KR100_02125), as in step 3 of module M00010.
4. 2-Oxoglutarate + Enzyme N6-(lipoyl)lysine => [Dihydrolipoyllysine-residue succinyltransferase] S-succinyldihydrolipoyllysine. Reaction R00621 then R03316 or R01700.
5. [Dihydrolipoyllysine-residue succinyltransferase] S-succinyldihydrolipoyllysine => Succinyl-CoA + Enzyme N6-(dihydrolipoyl)lysine. Reaction R02570.
6. Enzyme N6-(dihydrolipoyl)lysine => Enzyme N6-(lipoyl)lysine. Enzyme N6-(dihydrolipoyl)lysine + NAD+ <=> Enzyme N6-(lipoyl)lysine + NADH + H+ (R07618, EC 1.8.1.4). Catalysed by dihydrolipoyl dehydrogenase: KR100_11735.
7. Succinyl-CoA <=> Succinate. Reaction R00405 or R00432 or R00727 or R10343.
8. Succinate <=> Fumarate. Quinone + Succinate <=> Hydroquinone + Fumarate (R02164, EC 1.3.5.1). Catalysed by succinate dehydrogenase flavoprotein subunit: sdhA (KR100_12925); succinate dehydrogenase iron-sulfur subunit: KR100_12930; succinate dehydrogenase cytochrome b subunit: KR100_12920.
9. Fumarate <=> (S)-Malate. (S)-Malate <=> Fumarate + H2O (R01082, EC 4.2.1.2). Catalysed by fumarate hydratase, class II: KR100_15345.
10. (S)-Malate => Oxaloacetate. Reaction R00342 (KR100_02535), as in step 2 of module M00168. Alternatively: (S)-Malate + Quinone <=> Oxaloacetate + Hydroquinone (R00361, EC 1.1.5.4). Catalysed by malate dehydrogenase (quinone): KR100_12200.

## Photorespiration (module M00532, partly present)
1. D-Ribulose 1,5-bisphosphate => 2-Phosphoglycolate + 3-Phospho-D-glycerate. D-Ribulose 1,5-bisphosphate + Oxygen <=> 3-Phospho-D-glycerate + 2-Phosphoglycolate (R03140, EC 4.1.1.39). Catalysed by ribulose-bisphosphate carboxylase large chain: rbcL; ribulose-bisphosphate carboxylase small chain: KR100_05500.
2. 2-Phosphoglycolate => Glycolate. Reaction R01334.
3. Glycolate + Oxygen => Glyoxylate + Hydrogen peroxide. Reaction R00475.
4. Hydrogen peroxide => Oxygen. Reaction R00009.
5. From the product of step 3: Glyoxylate + L-Glutamate => 2-Oxoglutarate + Glycine. Glycine + 2-Oxoglutarate <=> Glyoxylate + L-Glutamate (R00372, EC 2.6.1.44). Catalysed by alanine-glyoxylate transaminase / serine-glyoxylate transaminase / serine-pyruvate transaminase: KR100_09620.
Alternative to step 5: Glyoxylate => Glycine. L-Alanine + Glyoxylate <=> Pyruvate + Glycine (R00369, EC 2.6.1.44). Catalysed by alanine-glyoxylate transaminase / serine-glyoxylate transaminase / serine-pyruvate transaminase: KR100_09620.
6. Glycine => L-Serine. 5,10-Methylenetetrahydrofolate + Glycine + H2O <=> Tetrahydrofolate + L-Serine (R00945, EC 2.1.2.1). Catalysed by glycine hydroxymethyltransferase: KR100_02620.
7. L-Serine + Glyoxylate <=> Hydroxypyruvate + Glycine (R00588, EC 2.6.1.45). Catalysed by alanine-glyoxylate transaminase / serine-glyoxylate transaminase / serine-pyruvate transaminase: KR100_09620.
8. Hydroxypyruvate => D-Glycerate. Reaction R01388 or R01392.
9. D-Glycerate => 3-Phospho-D-glycerate. ATP + D-Glycerate <=> ADP + 3-Phospho-D-glycerate (R01514, EC 2.7.1.31). Catalysed by D-glycerate 3-kinase: KR100_08535.
10. From the product of step 7: Glycine => Ammonia. Reaction R01221 (KR100_15510, KR100_11735, KR100_00335, KR100_15515), as in step 4 of module M00621.

## Further reactions
Acetyl-CoA => Malonyl-CoA. ATP + Acetyl-CoA + HCO3- <=> ADP + Orthophosphate + Malonyl-CoA (R00742, EC 6.4.1.2). Catalysed by acetyl-CoA carboxylase, biotin carboxylase subunit: KR100_14010; acetyl-CoA carboxylase carboxyl transferase subunit alpha: KR100_05375; acetyl-CoA carboxylase carboxyl transferase subunit beta: KR100_06255; acetyl-CoA carboxylase biotin carboxyl carrier protein: KR100_00975.
alpha-D-Glucose => alpha-D-Glucose 6-phosphate. ATP + alpha-D-Glucose <=> ADP + alpha-D-Glucose 6-phosphate (R01786, EC 2.7.1.2). Catalysed by glucokinase: KR100_10940; glucokinase: KR100_10975.
Acetate <=> Acetyl phosphate. ATP + Acetate <=> ADP + Acetyl phosphate (R00315, EC 2.7.2.1). Catalysed by acetate kinase: KR100_02055.
Acetate => Acetyl-CoA. ATP + Acetate + CoA <=> AMP + Diphosphate + Acetyl-CoA (R00235, EC 6.2.1.1). Catalysed by acetyl-CoA synthetase: KR100_08060.
10-Formyltetrahydrofolate => 5,10-Methenyltetrahydrofolate. 5,10-Methenyltetrahydrofolate + H2O <=> 10-Formyltetrahydrofolate + H+ (R01655, EC 3.5.4.9). Catalysed by methylenetetrahydrofolate dehydrogenase (NADP+) / methenyltetrahydrofolate cyclohydrolase: KR100_05895.
5,10-Methenyltetrahydrofolate => 5,10-Methylenetetrahydrofolate. 5,10-Methylenetetrahydrofolate + NADP+ <=> 5,10-Methenyltetrahydrofolate + NADPH (R01220, EC 1.5.1.5). Catalysed by methylenetetrahydrofolate dehydrogenase (NADP+) / methenyltetrahydrofolate cyclohydrolase: KR100_05895.
5,10-Methylenetetrahydrofolate => 5-Methyltetrahydrofolate. 5-Methyltetrahydrofolate + NAD+ <=> 5,10-Methylenetetrahydrofolate + NADH + H+ (R07168, EC 1.5.1.54). Catalysed by methylenetetrahydrofolate reductase (NADH): KR100_14870.
2-Dehydro-3-deoxy-6-phospho-D-gluconate <=> D-Glyceraldehyde 3-phosphate + Pyruvate (R05605, EC 4.1.2.14). Catalysed by 2-dehydro-3-deoxyphosphogluconate aldolase / (4S)-4-hydroxy-2-oxoglutarate aldolase: KR100_02885.
3-Phospho-D-glycerate => 3-Phosphonooxypyruvate. 3-Phospho-D-glycerate + NAD+ <=> 3-Phosphonooxypyruvate + NADH + H+ (R01513, EC 1.1.1.95). Catalysed by D-3-phosphoglycerate dehydrogenase / 2-oxoglutarate reductase: KR100_13330.
D-Ribose 5-phosphate <=> 5-Phospho-alpha-D-ribose 1-diphosphate. ATP + D-Ribose 5-phosphate <=> AMP + 5-Phospho-alpha-D-ribose 1-diphosphate (R01049, EC 2.7.6.1). Catalysed by ribose-phosphate pyrophosphokinase: KR100_07655.
(Z)-But-2-ene-1,2,3-tricarboxylate <=> (2S,3R)-3-Hydroxybutane-1,2,3-tricarboxylate. (2S,3R)-3-Hydroxybutane-1,2,3-tricarboxylate <=> (Z)-But-2-ene-1,2,3-tricarboxylate + H2O (R04425, EC 4.2.1.99). Catalysed by aconitate hydratase 2 / 2-methylisocitrate dehydratase: KR100_00680.
Pyruvate => Acetyl-CoA. Pyruvate + CoA + NAD+ <=> Acetyl-CoA + CO2 + NADH + H+ (R00209, EC 1.2.1.104). Catalysed by pyruvate dehydrogenase E1 component subunit alpha: KR100_11685; pyruvate dehydrogenase E1 component subunit beta: KR100_09720; dihydrolipoyl dehydrogenase: KR100_11735; pyruvate dehydrogenase E2 component (dihydrolipoyllysine-residue acetyltransferase): KR100_12475.
2-Oxoglutarate => Succinyl-CoA. 2-Oxoglutarate + CoA + NAD+ <=> Succinyl-CoA + CO2 + NADH + H+ (R08549, EC 1.2.1.105). Catalysed by dihydrolipoyl dehydrogenase: KR100_11735.
alpha-D-Glucose 6-phosphate <=> beta-D-Fructose 6-phosphate (R02740, EC 5.3.1.9). Catalysed by glucose-6-phosphate isomerase: pgi.
L-Serine => Ammonia + Pyruvate. L-Serine <=> Pyruvate + Ammonia (R00220, EC 4.3.1.19). Catalysed by threonine dehydratase: KR100_09045.
Formamide => Formate + Ammonia. Formamide + H2O <=> Formate + Ammonia (R00524, EC 3.5.1.49). Catalysed by formamidase: amiF (KR100_00430), KR100_00435.

## Modules complete in this genome
Cysteine biosynthesis, serine => cysteine (M00021)
Citrate cycle, first carbon oxidation, oxaloacetate => 2-oxoglutarate (M00010)
Glycolysis, core module involving three-carbon compounds (M00002)
Pentose phosphate pathway (Pentose phosphate cycle) (M00004)
PRPP biosynthesis, ribose-5P => PRPP (M00005)
Pentose phosphate pathway, oxidative phase, glucose-6P => ribulose-5P (M00006)
Pentose phosphate pathway, non-oxidative phase, fructose-6P => ribose-5P (M00007)
Glycine cleavage system (M00621)
CAM (Crassulacean acid metabolism), dark (M00168)
Pyruvate oxidation, pyruvate => acetyl-CoA (M00307)
Reductive pentose phosphate cycle (Calvin cycle) (M00165)
